Folate biosynthesis in [Clostridium] sp. CAG:217 / Clostridiales bacterium CIM:MAG 317 1 (metagenomic species pangenome msp_0285)
Subsystem of Gut microbiome atlas model msp_0285, a genome-scale metabolic model of [Clostridium] sp. CAG:217 / Clostridiales bacterium CIM:MAG 317 1 (metagenomic species pangenome msp_0285). It holds 15 reactions.
The model file names no subsystems; reactions are grouped by the subsystem or pathway that their identifiers have in BiGG, VMH, KEGG or MetaCyc, so a group may be only a fragment of its pathway.

1. GTP 7,8-8,9-dihydrolase (rxn00302), EC 3.5.4.16
   H2O + GTP → Formamidopyrimidine nucleoside triphosphate  (cytosol)

2. Formamidopyrimidine nucleoside triphosphate 7,8-8,9-dihydrolase (rxn03419), EC 3.5.4.16
   H2O + Formamidopyrimidine nucleoside triphosphate ⇌ Formate + H+ + 2,5-Diaminopyrimidine nucleoside triphosphate  (cytosol)

3. GTP 7,8-8,9-dihydrolase (rxn03421), EC 3.5.4.16, 6.-.-.-
   2,5-Diaminopyrimidine nucleoside triphosphate ⇌ 2,5-Diamino-6-(5'-triphosphoryl-3',4'-trihydroxy-2'-oxopentyl)- amino-4-oxopyrimidine  (cytosol)

4. 2-Amino-4-hydroxy-6-(erythro-1,2,3-trihydroxypropyl) (rxn03174), EC 3.5.4.16
   2,5-Diamino-6-(5'-triphosphoryl-3',4'-trihydroxy-2'-oxopentyl)- amino-4-oxopyrimidine → H2O + 7,8-Dihydroneopterin 3'-triphosphate  (cytosol)

5. 2-Amino-4-hydroxy-6-(erythro-1,2,3-trihydroxypropyl) (rxn03167), EC 3.1.3.1
   3 H2O + 7,8-Dihydroneopterin 3'-triphosphate → 3 Phosphate + 3 H+ + Dihydroneopterin  (cytosol)

6. 2-Amino-4-hydroxy-6-(D-erythro-1,2,3-trihydroxypropyl)-7,8- (rxn02504), EC 4.1.2.25
   Dihydroneopterin ⇌ Glycolaldehyde + 6-hydroxymethyl dihydropterin  (cytosol)

7. 2-Amino-4-hydroxy-6-hydroxymethyl-7,8-dihydropteridine:4- (rxn02200), EC 2.5.1.15
   ABEE + 6-hydroxymethyl dihydropterin → H2O + Dihydropteroate  (cytosol)

8. 7,8-dihydropteroate:L-glutamate ligase (ADP-forming) (rxn01603), EC 6.3.2.12, 6.3.2.17
   ATP + L-Glutamate + Dihydropteroate → ADP + Phosphate + H+ + Dihydrofolate  (cytosol)

9. ATP:2-amino-4-hydroxy-6-hydroxymethyl-7,8-dihydropteridine (rxn02503), EC 2.7.6.3
   ATP + 6-hydroxymethyl dihydropterin → AMP + 2-Amino-4-hydroxy-6-hydroxymethyl-7-8-dihydropteridinediphosphate  (cytosol)

10. 2-Amino-4-hydroxy-6-hydroxymethyl-7,8-dihydropteridine- (rxn02201), EC 2.5.1.15
   ABEE + 2-Amino-4-hydroxy-6-hydroxymethyl-7-8-dihydropteridinediphosphate → PPi + Dihydropteroate  (cytosol)

11. Dihydroneopterin triphosphate pyrophosphatase (rxn03173), EC 3.6.1.-
   H2O + 7,8-Dihydroneopterin 3'-triphosphate → PPi + Dihydroneopterin phosphate  (cytosol)

12. Tetrahydrofolate:L-glutamate gamma-ligase (ADP-forming) (rxn00689), EC 6.3.2.17
   ATP + L-Glutamate + Tetrahydrofolate → ADP + Phosphate + H+ + THF-L-glutamate  (cytosol)

13. NADH:6,7-dihydropteridine oxidoreductase (rxn01313), EC 1.5.1.34
   NADH + H+ + Dihydrobiopterin → NAD + Tetrahydrobiopterin  (cytosol)

14. NADPH:6,7-dihydropteridine oxidoreductase (rxn01314), EC 1.5.1.34
   NADPH + H+ + Dihydrobiopterin → NADP + Tetrahydrobiopterin  (cytosol)

15. 4-amino-4-deoxychorismate pyruvate-lyase (rxn03841), EC 4.1.3.38
   ADC → Pyruvate + H+ + ABEE  (cytosol)